One subsystem of Model Exported from COBRA Toolbox (emilpaulitz/PCM), a genome-scale metabolic model of an organism or community that the file does not name: 7 reactions and 5 genes.

- Glyceraldehyde 3-phosphate <=> Dihydroxyacetone phosphate in the chloroplast. D-glyceraldehyde-3-phosphate aldose-ketose-isomerase (EC 5.3.1.1), encoded by LOC101246286 or LOC101250846 or lcl_NC_015438.3_prot_XP_004230885.1_4602.
- H2O, water + Inositol 1-phosphate => Orthophosphate + 2 H+, proton + myo-Inositol in the chloroplast. 1D-myo-inositol 1-phosphate phosphohydrolase (EC 3.1.3.25), encoded by LOC101254658. Imported from aragem model, gpr from Uniprot
- Adenosine 5-triphosphate + H+, proton + myo-Inositol => Adenosine 5-diphosphate + 1D-myo-Inositol 3-phosphate in the chloroplast. ATP:1D-myo-inositol 3-phosphotransferase; (EC 2.7.1.64), encoded by unknown gene. Evidence and GPR from Uniprot or BRENDA
- H2O, water + 1D-myo-Inositol 3-phosphate => Orthophosphate + 2 H+, proton + myo-Inositol in the chloroplast. 1D-myo-inositol 3-phosphate phosphohydrolase (EC 3.1.3.25), encoded by LOC101254658. Imported from aragem model, gpr from Uniprot
- H2O, water + 1D-myo-Inositol 1,4-bisphosphate => Orthophosphate + 2 H+, proton + myo-Inositol 4-phosphate in the chloroplast. D-myo-inositol-1,4-bisphosphate 1-phosphohydrolase (EC 3.1.3.57), encoded by LOC101267407. Imported from aragem model, gpr from Uniprot
- H2O, water + myo-Inositol 4-phosphate => Orthophosphate + 2 H+, proton + myo-Inositol in the chloroplast. 1D-myo-inositol 4-phosphate phosphohydrolase (EC 3.1.3.25), encoded by LOC101254658. Imported from aragem model, gpr from Uniprot
- H2O, water + 1D-myo-Inositol 1,3,4-trisphosphate => Orthophosphate + 2 H+, proton + D-myo-Inositol 3,4-bisphosphate in the chloroplast. D-myo-inositol 1,3,4-trisphosphate 1-phosphohydrolase (EC 3.1.3.57), encoded by LOC101267407. Imported from aragem model, gpr from Uniprot

Genes: LOC101246286, LOC101250846, lcl_NC_015438.3_prot_XP_004230885.1_4602, LOC101254658, LOC101267407

Subsystem: Inositol phosphate metabolism